ROS detoxification in Staphylococcus aureus M1565
Subsystem of AGORA2 Staphylococcus aureus M1565, a genome-scale metabolic model of Staphylococcus aureus M1565, version 2.01. It holds 3 reactions and 8 genes.

- 2 proton + 2 superoxide -> Hydrogen peroxide + O2 in the cytosol. Superoxide Dismutase (EC 1.15.1.1), encoded by (UEQ_RS16875 or UEQ_RS09560) or (UEQ_RS09560 or UEQ_RS16875).
- Hydrogen peroxide + Reduced thioredoxin -> 2 Water + Oxidized thioredoxin in the cytosol. hydrogen peroxide reductase (thioredoxin) (EC 1.11.1.7), encoded by UEQ_RS12830 or UEQ_RS12860 or UEQ_RS14560 or UEQ_RS05525 or UEQ_RS08105.
- 2 Hydrogen peroxide -> 2 Water + O2 in the cytosol. Hydrogen-Peroxide:Hydrogen-Peroxide Oxidoreductase Ec:1.11.1.6, encoded by UEQ_RS15520.